Path2Models BMID000000142201: Pentose phosphate pathway
Organism: Thioflavicoccus mobilis 8321
16 reactions and 22 genes.
The model assigns no subsystems; reactions are grouped by the KEGG pathway of their KEGG reaction, so a group may be only a fragment of its pathway. Arrows are two-way because the pipeline did not curate directions.

1. D-fructose-1,6-bisphosphate D-glyceraldehyde-3-phosphate-lyase (glycerone-phosphate-forming) (MNXR2184_i), EC 4.1.2.13
   D-fructofuranose 1,6-bisphosphate(4-) <=> D-glyceraldehyde 3-phosphate + glycerone phosphate  (intracellular)
   Genes: Thimo_0389 or Thimo_2172 or Thimo_3191

2. Sedoheptulose-7-phosphate:D-glyceraldehyde-3-phosphate glycolaldehyde transferase (MNXR56324_i), EC 2.2.1.1
   sedoheptulose 7-phosphate(2-) + D-glyceraldehyde 3-phosphate <=> D-xylulose 5-phosphate(2-) + D-ribose 5-phosphate  (intracellular)
   Genes: Thimo_0768 or Thimo_0769 or Thimo_1547 or Thimo_2176

3. ATP:D-ribose-5-phosphate diphosphotransferase (MNXR55861_i), EC 2.7.6.1
   H(+) + AMP + 5-phosphoribosyl diphosphate <=> ATP + D-ribose 5-phosphate  (intracellular)
   Genes: Thimo_3135 or Thimo_3608

4. D-ribose-5-phosphate aldose-ketose-isomerase (MNXR55894_i), EC 5.3.1.20, 5.3.1.6
   D-ribulose 5-phosphate(2-) <=> D-ribose 5-phosphate  (intracellular)
   Genes: Thimo_1187

5. D-Ribose 1,5-phosphomutase (MNXR55844_i), EC 5.4.2.2, 5.4.2.7
   alpha-D-ribose 1-phosphate(2-) <=> D-ribose 5-phosphate  (intracellular)
   Genes: Thimo_0741 or Thimo_3043

6. D-Ribulose-5-phosphate 3-epimerase (MNXR4653_i), EC 5.1.3.1
   D-xylulose 5-phosphate(2-) <=> D-ribulose 5-phosphate(2-)  (intracellular)
   Genes: Thimo_3652

7. 6-phospho-D-gluconate:NADP+ 2-oxidoreductase (decarboxylating) (MNXR2793_i), EC 1.1.1.-, 1.1.1.44
   CO(2) + D-ribulose 5-phosphate(2-) + NADPH <=> 6-phosphonatooxy-D-gluconate + NADP(+)  (intracellular)
   Genes: Thimo_1975 or Thimo_3039

8. 6-Phospho-D-glucono-1,5-lactone lactonohydrolase (MNXR4190_i), EC 3.1.1.31
   H2O + 6-O-phosphono-D-glucono-1,5-lactone <=> H(+) + 6-phosphonatooxy-D-gluconate  (intracellular)
   Genes: Thimo_0418

9. D-glucose-6-phosphate:NADP+ 1-oxidoreductase (MNXR2456_i), EC 1.1.1.49
   H(+) + 6-O-phosphono-D-glucono-1,5-lactone + NADPH <=> NADP(+) + beta-D-glucose 6-phosphate(2-)  (intracellular)
   Genes: Thimo_3038 or Thimo_3516

10. alpha-D-Glucose 6-phosphate ketol-isomerase (MNXR6501_i), EC 5.1.3.15, 5.3.1.9
   alpha-D-glucose 6-phosphate(2-) <=> beta-D-glucose 6-phosphate(2-)  (intracellular)
   Genes: Thimo_3517

11. D-Fructose 6-phosphate:D-glyceraldehyde-3-phosphate glycolaldehyde transferase (MNXR35646_i), EC 2.2.1.1
   D-xylulose 5-phosphate(2-) + D-erythrose 4-phosphate(2-) <=> D-glyceraldehyde 3-phosphate + beta-D-fructofuranose 6-phosphate(2-)  (intracellular)
   Genes: Thimo_0768 or Thimo_0769 or Thimo_1547 or Thimo_2176

12. sedoheptulose-7-phosphate:D-glyceraldehyde-3-phosphate glyceronetransferase (MNXR35645_i), EC 2.2.1.2
   D-erythrose 4-phosphate(2-) + beta-D-fructofuranose 6-phosphate(2-) <=> sedoheptulose 7-phosphate(2-) + D-glyceraldehyde 3-phosphate  (intracellular)
   Genes: Thimo_1628

13. ATP:D-fructose-6-phosphate 1-phosphotransferase (MNXR39694_i), EC 2.7.1.11
   H(+) + D-fructofuranose 1,6-bisphosphate(4-) + ADP <=> ATP + beta-D-fructofuranose 6-phosphate(2-)  (intracellular)
   Genes: Thimo_1198 or Thimo_2630

14. D-Fructose-1,6-bisphosphate 1-phosphohydrolase (MNXR39683_i), EC 3.1.3.11
   H2O + D-fructofuranose 1,6-bisphosphate(4-) <=> beta-D-fructofuranose 6-phosphate(2-) + phosphate  (intracellular)
   Genes: Thimo_2630 or Thimo_1198

15. alpha-D-Glucose 6-phosphate ketol-isomerase (MNXR35757_i), EC 5.3.1.9
   beta-D-fructofuranose 6-phosphate(2-) <=> alpha-D-glucose 6-phosphate(2-)  (intracellular)
   Genes: Thimo_3517

16. ADP:D-fructose-6-phosphate 1-phosphotransferase (MNXR39702_i), EC 2.7.1.146
   H(+) + AMP + D-fructofuranose 1,6-bisphosphate(4-) <=> ADP + beta-D-fructofuranose 6-phosphate(2-)  (intracellular)
   Genes: Thimo_1198 or Thimo_2630